119857.297 (emmamglass/Bacterial_Pathogens_GENRE_Database): Aminobenzoate degradation
Organism: Francisella tularensis subsp. holarctica
5 reactions and 6 genes.
The model file names no subsystems; reactions are grouped by the subsystem or pathway that their identifiers have in BiGG, VMH, KEGG or MetaCyc, so a group may be only a fragment of its pathway.
Identifiers like phr:C6569_00880 are KEGG genes, often of other species, which seem to stand in for this genome's matching genes.

reaction | equation | compartment | EC | gene rule | PMID
vanillin:NAD oxidoreductase | Vanillin + H2O + NAD <-> Vanillate + NADH + 2 H+ | cytosol | 1.2.1.67 | phr:C6569_00880 or pstg:E8M01_18255 | -
vanillate:oxygen oxidoreductase (demethylating) | NADH + O2 + H+ + Vanillate -> Formaldehyde + Protocatechuate + H2O + NAD | cytosol | 1.14.13.82 | mmas:MYMAC_003385 | -
Acylamide aminohydrolase | Benzamide + H2O -> NH3 + Benzoate | cytosol | 3.5.1.4 | lagg:B0E33_10030 or vei:Veis_0353 | -
nitrosobenzene:NADP+ oxidoreductase | Nitrobenzol + NADPH + H+ <-> Nitrosobenzene + H2O + NADP | cytosol | 1.7.1.- | ag:AAK26512 | -
hydroxylaminobenzene:NADP+ oxidoreductase | NADPH + H+ + Nitrosobenzene <-> N-Hydroxyarylamine + NADP | cytosol | 1.7.1.- | ag:AAK26512 | -